De Novo Triacylglycerol Biosynthesis TG(18:1(11Z)/18:2(9Z,12Z)/22:4(7Z,10Z,13Z,16Z)) (SMP0021931, PW022806)

Organism: Homo sapiens
Category: Metabolite Pathway / Metabolic

Description
A triglyceride (TG, triacylglycerol, TAG, or triacylglyceride) is an ester derived from glycerol and three fatty acids. Triglycerides are the main constituents of body fat in humans and other animals, as well as vegetable fat. They are also present in the blood to enable the bidirectional transference of adipose fat and blood glucose from the liver, and are a major component of human skin oils. (Wikipedia) De novo biosynthesis of triglycerides is also known as the phosphatidic acid pathway, and it is mainly associated with the liver and adipose tissue. All membrane-localized enzymes are coloured dark green in the image. First, dihydroxyacetone phosphate (or glycerone phosphate) from glycolysis is used by the cytosolic enzyme glycerol-3-phosphate dehydrogenase [NAD(+)] to synthesize sn-glycerol 3-phosphate. Second, the mitochondrial outer membrane enzyme glycerol-3-phosphate acyltransferase esterifies an acyl-group to the sn-1 position of sn-glycerol 3-phosphate to form 1-acyl-sn-glycerol 3-phosphate (lysophosphatidic acid or LPA). The next three steps are localized to the endoplasmic reticulum membrane. The enzyme 1-acyl-sn-glycerol-3-phosphate acyltransferase converts LPA into phosphatidic acid (1,2-diacyl-sn-glycerol 3-phosphate) by esterifying an acyl-group to the sn-2 position of the glycerol backbone. Next, magnesium-dependent phosphatidate phosphatase catalyzes the conversion of phosphatidic acid into diacylglycerol. Last, the enzyme diacylglycerol O-acyltransferase synthesizes triacylglycerol from diacylglycerol and a fatty acyl-CoA.

Reactions and transport
1. NADH + Dihydroxyacetone phosphate + Hydrogen Ion => NAD + Glycerol 3-phosphate; enzyme: Glycerol-3-phosphate dehydrogenase [NAD(+)], cytoplasmic (GPD1)
2. Glycerol 3-phosphate + cis-Vaccenoyl-CoA => Coenzyme A + LPA(18:1(11Z)/0:0); enzyme: Glycerol-3-phosphate acyltransferase 1, mitochondrial (GPAM)
3. Linoleoyl-CoA + LPA(18:1(11Z)/0:0) => Coenzyme A + PA(18:1(11Z)/18:2(9Z,12Z)); enzyme: 1-acyl-sn-glycerol-3-phosphate acyltransferase alpha (AGPAT1)
4. Water + PA(18:1(11Z)/18:2(9Z,12Z)) => DG(18:1(11Z)/18:2(9Z,12Z)/0:0) + Phosphate; enzyme: Phosphatidate phosphatase LPIN1 (LPIN1)
5. DG(18:1(11Z)/18:2(9Z,12Z)/0:0) + Adrenoyl-CoA => Coenzyme A + TG(18:1(11Z)/18:2(9Z,12Z)/22:4(7Z,10Z,13Z,16Z)); enzyme: Diacylglycerol O-acyltransferase 1 (DGAT1)

Linked pathways
Glycolysis via Dihydroxyacetone phosphate

Proteins
Glycerol-3-phosphate acyltransferase 1, mitochondrial (GPAM, Q9HCL2); Glycerol-3-phosphate dehydrogenase [NAD(+)], cytoplasmic (GPD1, P21695); 1-acyl-sn-glycerol-3-phosphate acyltransferase alpha (AGPAT1, Q99943); Diacylglycerol O-acyltransferase 1 (DGAT1, O75907); Phosphatidate phosphatase LPIN1 (LPIN1, Q14693)

Metabolites
Adrenoyl-CoA; Coenzyme A; DG(18:1(11Z)/18:2(9Z,12Z)/0:0); Dihydroxyacetone phosphate; Glycerol 3-phosphate; Hydrogen Ion; LPA(18:1(11Z)/0:0); Linoleoyl-CoA; NAD; NADH; PA(18:1(11Z)/18:2(9Z,12Z)); Phosphate; TG(18:1(11Z)/18:2(9Z,12Z)/22:4(7Z,10Z,13Z,16Z)); Water; cis-Vaccenoyl-CoA

References
PMID 18238778, PMID 21873652, PMID 16214399, PMID 8944226, PMID 24549054, PMID 7772607, PMID 14702039, PMID 17974005